Pathway: Metabolic pathways - Lactobacillus delbrueckii subsp. bulgaricus 2038 (part 2 of 3)
KEGG pathway ldl01100
Organism: Lactobacillus delbrueckii subsp. bulgaricus 2038 (Prokaryotes > Bacteria > Bacilli > Lactobacillus)
Derived from the reference map by orthology, which does not show that the pathway is active here.

[Pimeloyl-ACP biosynthesis, BioC-BioH pathway, malonyl-ACP => pimeloyl-ACP (module M00572, partly present)]
Step 6: Glutaryl-[acp] methyl ester <=> 3-Ketopimeloyl-[acp] methyl ester. Glutaryl-[acp] methyl ester + Malonyl-[acyl-carrier protein] <=> 3-Ketopimeloyl-[acp] methyl ester + CO2 + Acyl-carrier protein (R10119, EC 2.3.1.179). Catalysed by 3-oxoacyl-[acyl-carrier-protein] synthase II: LBU_0765.
Step 7: 3-Ketopimeloyl-[acp] methyl ester <=> 3-Hydroxypimeloyl-[acp] methyl ester. 3-Ketopimeloyl-[acp] methyl ester + NADPH + H+ <=> 3-Hydroxypimeloyl-[acp] methyl ester + NADP+ (R10120, EC 1.1.1.100). Catalysed by 3-oxoacyl-[acyl-carrier protein] reductase: LBU_0499, LBU_0764.
Step 8: 3-Hydroxypimeloyl-[acp] methyl ester <=> Enoylpimeloyl-[acp] methyl ester. 3-Hydroxypimeloyl-[acp] methyl ester <=> Enoylpimeloyl-[acp] methyl ester + H2O (R10121, EC 4.2.1.59). Catalysed by 3-hydroxyacyl-[acyl-carrier-protein] dehydratase: LBU_0767, LBU_1476.
Step 9: Enoylpimeloyl-[acp] methyl ester <=> Pimeloyl-[acyl-carrier protein] methyl ester. Enoylpimeloyl-[acp] methyl ester + NADPH + H+ <=> Pimeloyl-[acyl-carrier protein] methyl ester + NADP+ (R10122, EC 1.3.1.10). Catalysed by enoyl-[acyl-carrier protein] reductase I: LBU_0771.
Step 10: Pimeloyl-[acyl-carrier protein] methyl ester <=> Pimeloyl-[acyl-carrier protein]. Reaction R09725. No gene is listed for this step.

[De novo pyrimidine biosynthesis, glutamine (+ PRPP) => UMP (module M00051, partly present)]
Step 1: L-Glutamine <=> Carbamoyl phosphate. 2 ATP + L-Glutamine + HCO3- + H2O <=> 2 ADP + Orthophosphate + L-Glutamate + Carbamoyl phosphate (R00575, EC 6.3.5.5). Catalysed by carbamoyl-phosphate synthase large subunit: LBU_0873, LBU_0908, LBU_0959, LBU_1725; carbamoyl-phosphate synthase small subunit: LBU_0872, LBU_0909, LBU_0958, LBU_1726.
Step 2: Carbamoyl phosphate <=> N-Carbamoyl-L-aspartate. Carbamoyl phosphate + L-Aspartate <=> Orthophosphate + N-Carbamoyl-L-aspartate (R01397, EC 2.1.3.2). Catalysed by aspartate carbamoyltransferase catalytic subunit: LBU_1728.
Step 3: N-Carbamoyl-L-aspartate <=> (S)-Dihydroorotate. (S)-Dihydroorotate + H2O <=> N-Carbamoyl-L-aspartate (R01993, EC 3.5.2.3). Catalysed by dihydroorotase: LBU_1727.
Step 4: (S)-Dihydroorotate <=> Orotate. (S)-Dihydroorotate + Fumarate <=> Orotate + Succinate (R01867, EC 1.3.98.1). Catalysed by dihydroorotate dehydrogenase (fumarate): LBU_1312, LBU_1730.
Step 5: Orotate + 5-Phospho-alpha-D-ribose 1-diphosphate <=> Orotidine 5'-phosphate. Orotidine 5'-phosphate + Diphosphate <=> Orotate + 5-Phospho-alpha-D-ribose 1-diphosphate (R01870, EC 2.4.2.10). Catalysed by orotate phosphoribosyltransferase: LBU_1314.
Step 6: Orotidine 5'-phosphate <=> UMP. Orotidine 5'-phosphate <=> UMP + CO2 (R00965, EC 4.1.1.23). Catalysed by orotidine-5'-phosphate decarboxylase: LBU_1313.

[C5 isoprenoid biosynthesis, mevalonate pathway (module M00095, partly present)]
Step 1: Acetyl-CoA <=> Acetoacetyl-CoA. 2 Acetyl-CoA <=> CoA + Acetoacetyl-CoA (R00238, EC 2.3.1.9). Catalysed by acetyl-CoA C-acetyltransferase: LBU_0748.
Step 2: Acetoacetyl-CoA + Acetyl-CoA <=> (S)-3-Hydroxy-3-methylglutaryl-CoA. (S)-3-Hydroxy-3-methylglutaryl-CoA + CoA <=> Acetyl-CoA + H2O + Acetoacetyl-CoA (R01978, EC 2.3.3.10). Catalysed by hydroxymethylglutaryl-CoA synthase: LBU_0750.
Step 3: (S)-3-Hydroxy-3-methylglutaryl-CoA <=> (R)-Mevalonate. Reaction R02082. No gene is listed for this step.
Step 4: (R)-Mevalonate <=> (R)-5-Phosphomevalonate. ATP + (R)-Mevalonate <=> ADP + (R)-5-Phosphomevalonate (R02245, EC 2.7.1.36). Catalysed by mevalonate kinase: LBU_0849.
Step 5: (R)-5-Phosphomevalonate <=> (R)-5-Diphosphomevalonate. ATP + (R)-5-Phosphomevalonate <=> ADP + (R)-5-Diphosphomevalonate (R03245, EC 2.7.4.2). Catalysed by phosphomevalonate kinase: LBU_0847.
Step 6: (R)-5-Diphosphomevalonate <=> Isopentenyl diphosphate. ATP + (R)-5-Diphosphomevalonate <=> ADP + Orthophosphate + Isopentenyl diphosphate + CO2 (R01121, EC 4.1.1.33). Catalysed by diphosphomevalonate decarboxylase: LBU_0848.
Step 7: Isopentenyl diphosphate <=> Dimethylallyl diphosphate (R01123, EC 5.3.3.2). Catalysed by isopentenyl-diphosphate Delta-isomerase: LBU_0846.

[Guanine ribonucleotide biosynthesis, IMP => GDP,GTP (module M00050, partly present)]
Step 1: IMP <=> Xanthosine 5'-phosphate. IMP + NAD+ + H2O <=> Xanthosine 5'-phosphate + NADH + H+ (R01130, EC 1.1.1.205). Catalysed by IMP dehydrogenase: LBU_0233.
Step 2: Xanthosine 5'-phosphate <=> GMP. ATP + Xanthosine 5'-phosphate + Ammonia <=> AMP + Diphosphate + GMP (R01230, EC 6.3.5.2). Catalysed by GMP synthase (glutamine-hydrolysing): LBU_0234. Alternatively: ATP + Xanthosine 5'-phosphate + L-Glutamine + H2O <=> AMP + Diphosphate + GMP + L-Glutamate (R01231, EC 6.3.5.2). Catalysed by GMP synthase (glutamine-hydrolysing): LBU_0234.
Step 3: GMP <=> GDP. ATP + GMP <=> ADP + GDP (R00332, EC 2.7.4.8). Catalysed by guanylate kinase: LBU_1211, LBU_1639.
Step 4: GDP <=> GTP. Reaction R00330. No gene is listed for this step.

[Adenine ribonucleotide biosynthesis, IMP => ADP,ATP (module M00049, partly present)]
Step 1: IMP <=> N6-(1,2-Dicarboxyethyl)-AMP. GTP + IMP + L-Aspartate <=> GDP + Orthophosphate + N6-(1,2-Dicarboxyethyl)-AMP (R01135, EC 6.3.4.4). Catalysed by adenylosuccinate synthase: LBU_0227.
Step 2: N6-(1,2-Dicarboxyethyl)-AMP <=> AMP. N6-(1,2-Dicarboxyethyl)-AMP <=> Fumarate + AMP (R01083, EC 4.3.2.2). Catalysed by adenylosuccinate lyase: LBU_1241.
Step 3: AMP <=> ADP. ATP + AMP <=> 2 ADP (R00127, EC 2.7.4.3). Catalysed by adenylate kinase: LBU_0341.
Step 4: ADP <=> ATP. Reaction R00331. No gene is listed for this step.

[Pyrimidine ribonucleotide biosynthesis, UMP => UDP/UTP,CDP/CTP (module M00052, partly present)]
Step 1: UMP <=> UDP. ATP + UMP <=> ADP + UDP (R00158, EC 2.7.4.22). Catalysed by uridylate kinase: LBU_1152.
Step 2: UDP <=> UTP. Reaction R00156. No gene is listed for this step.
Step 3: UTP <=> CTP. ATP + UTP + Ammonia <=> ADP + Orthophosphate + CTP (R00571, EC 6.3.4.2). Catalysed by CTP synthase: LBU_0284. Alternatively: ATP + UTP + L-Glutamine + H2O <=> ADP + Orthophosphate + CTP + L-Glutamate (R00573, EC 6.3.4.2). Catalysed by CTP synthase: LBU_0284.
Step 4: CTP <=> CDP. Reaction R00570. No gene is listed for this step.

[C1-unit interconversion, prokaryotes (module M00140, partly present)]
Step 1: Tetrahydrofolate <=> 5,10-Methylenetetrahydrofolate. Reaction R00945. No gene is listed for this step.
Step 2: 5,10-Methylenetetrahydrofolate <=> 5,10-Methenyltetrahydrofolate. 5,10-Methylenetetrahydrofolate + NADP+ <=> 5,10-Methenyltetrahydrofolate + NADPH (R01220, EC 1.5.1.5). Catalysed by methylenetetrahydrofolate dehydrogenase (NADP+) / methenyltetrahydrofolate cyclohydrolase: LBU_1221.
Step 3: 5,10-Methenyltetrahydrofolate <=> 10-Formyltetrahydrofolate. 5,10-Methenyltetrahydrofolate + H2O <=> 10-Formyltetrahydrofolate + H+ (R01655, EC 3.5.4.9). Catalysed by methylenetetrahydrofolate dehydrogenase (NADP+) / methenyltetrahydrofolate cyclohydrolase: LBU_1221.
Step 4: 10-Formyltetrahydrofolate <=> Tetrahydrofolate. Tetrahydrofolate + Formate + ATP <=> ADP + Orthophosphate + 10-Formyltetrahydrofolate (R00943, EC 6.3.4.3). Catalysed by formate--tetrahydrofolate ligase: LBU_0869.

[Cysteine biosynthesis, methionine => cysteine (module M00609, partly present)]
Step 1: L-Methionine <=> S-Adenosyl-L-methionine. Orthophosphate + Diphosphate + S-Adenosyl-L-methionine <=> ATP + L-Methionine + H2O (R00177, EC 2.5.1.6). Catalysed by S-adenosylmethionine synthetase: LBU_1348.
Step 2: S-Adenosyl-L-methionine <=> S-Adenosyl-L-homocysteine. Reaction R10404. No gene is listed for this step.
Step 3: S-Adenosyl-L-homocysteine <=> S-Ribosyl-L-homocysteine. S-Adenosyl-L-homocysteine + H2O <=> S-Ribosyl-L-homocysteine + Adenine (R00194, EC 3.2.2.9). Catalysed by adenosylhomocysteine nucleosidase: LBU_0645.
Step 4: S-Ribosyl-L-homocysteine <=> L-Homocysteine. S-Ribosyl-L-homocysteine <=> (S)-4,5-Dihydroxypentane-2,3-dione + L-Homocysteine (R01291, EC 4.4.1.21). Catalysed by S-ribosylhomocysteine lyase: LBU_0071, LBU_1133.
Step 5: L-Homocysteine <=> L-Cystathionine. Reaction R10305. No gene is listed for this step.
Step 6: L-Cystathionine <=> L-Cysteine. Reaction R01001. No gene is listed for this step.

[Pyrimidine deoxyribonucleotide biosynthesis, UDP => dTTP (module M00938, partly present)]
Step 1: UDP <=> dUDP. Reaction R02018. No gene is listed for this step.
Step 2: dUDP <=> dUTP. Reaction R02331. No gene is listed for this step.
Step 3: dUTP <=> dUMP. dUTP + H2O <=> dUMP + Diphosphate (R02100, EC 3.6.1.23). Catalysed by dUTP diphosphatase: LBU_1471.
Step 4: dUMP <=> dTMP. dUMP + 5,10-Methylenetetrahydrofolate <=> Dihydrofolate + dTMP (R02101, EC 2.1.1.45). Catalysed by thymidylate synthase: LBU_0679.
Step 5: dTMP <=> dTDP. ATP + dTMP <=> ADP + dTDP (R02094, EC 2.7.4.9). Catalysed by dTMP kinase: LBU_1392.
Step 6: dTDP <=> dTTP. Reaction R02093. No gene is listed for this step.

[Ornithine-ammonia cycle (module M00978, partly present)]
Step 1: Ammonia <=> L-Glutamine. ATP + L-Glutamate + Ammonia <=> ADP + Orthophosphate + L-Glutamine (R00253, EC 6.3.1.2). Catalysed by glutamine synthetase: LBU_1261.
Step 2: L-Glutamine <=> Carbamoyl phosphate. Reaction R00575 (LBU_0873, LBU_0908, LBU_0959, LBU_1725, LBU_0872, LBU_0909, LBU_0958, LBU_1726), as in step 1 of module M00051.
Step 3: Carbamoyl phosphate <=> L-Citrulline. Reaction R01398. No gene is listed for this step.
Step 4: L-Citrulline <=> N-(L-Arginino)succinate. Reaction R01954. No gene is listed for this step.
Step 5: N-(L-Arginino)succinate <=> L-Arginine. N-(L-Arginino)succinate <=> Fumarate + L-Arginine (R01086, EC 4.3.2.1). Catalysed by argininosuccinate lyase: LBU_0740.
Step 6: L-Arginine <=> CO2 + Ammonia. Reaction R13308. No gene is listed for this step.

[Serine biosynthesis, glycerate-3P => serine (module M00020, partly present)]
Step 1: 3-Phospho-D-glycerate <=> 3-Phosphonooxypyruvate. 3-Phospho-D-glycerate + NAD+ <=> 3-Phosphonooxypyruvate + NADH + H+ (R01513, EC 1.1.1.95). Catalysed by D-3-phosphoglycerate dehydrogenase / 2-oxoglutarate reductase: LBU_0880.
Step 2: 3-Phosphonooxypyruvate <=> O-Phospho-L-serine. O-Phospho-L-serine + 2-Oxoglutarate <=> 3-Phosphonooxypyruvate + L-Glutamate (R04173, EC 2.6.1.52). Catalysed by phosphoserine aminotransferase: LBU_0882.
Step 3: O-Phospho-L-serine <=> L-Serine. Reaction R00582. No gene is listed for this step.

[C4-dicarboxylic acid cycle, phosphoenolpyruvate carboxykinase type (module M00170, partly present)]
Step 1: Phosphoenolpyruvate <=> Oxaloacetate. Orthophosphate + Oxaloacetate <=> H2O + Phosphoenolpyruvate + CO2 (R00345, EC 4.1.1.31). Catalysed by phosphoenolpyruvate carboxylase: LBU_0412.
Step 2: Oxaloacetate <=> L-Aspartate. Reaction R00355. No gene is listed for this step.
Step 3: L-Aspartate <=> Oxaloacetate. Reaction R00355. No gene is listed for this step.
Step 4: Oxaloacetate <=> Phosphoenolpyruvate. ATP + Oxaloacetate <=> ADP + Phosphoenolpyruvate + CO2 (R00341, EC 4.1.1.49). Catalysed by phosphoenolpyruvate carboxykinase (ATP): LBU_0686.

[dTDP-L-Rha biosynthesis, Glc-1P => dTDP-L-Rha (module M00793, partly present)]
Step 1: D-Glucose 1-phosphate <=> dTDP-glucose. dTTP + D-Glucose 1-phosphate <=> Diphosphate + dTDP-glucose (R02328, EC 2.7.7.24). Catalysed by glucose-1-phosphate thymidylyltransferase: LBU_1446.
Step 2: dTDP-glucose <=> dTDP-4-oxo-6-deoxy-D-glucose. dTDP-glucose <=> dTDP-4-oxo-6-deoxy-D-glucose + H2O (R06513, EC 4.2.1.46). Catalysed by dTDP-glucose 4,6-dehydratase: LBU_1614.
Step 3: dTDP-4-oxo-6-deoxy-D-glucose <=> dTDP-4-dehydro-beta-L-rhamnose. Reaction R06514. No gene is listed for this step.
Step 4: dTDP-4-dehydro-beta-L-rhamnose <=> dTDP-L-rhamnose. Reaction R02777. No gene is listed for this step.

[Further reactions]
3-Oxohexanoyl-CoA <=> Butanoyl-CoA + Acetyl-CoA. Acetyl-CoA + Butanoyl-CoA <=> CoA + 3-Oxohexanoyl-CoA (R01177, EC 2.3.1.9). Catalysed by acetyl-CoA C-acetyltransferase: LBU_0748.
Fumarate <=> (S)-Malate. (S)-Malate <=> Fumarate + H2O (R01082, EC 4.2.1.2). Catalysed by fumarate hydratase, class II: LBU_1708.
2-Hydroxymuconate <=> gamma-Oxalocrotonate (R03966, EC 5.3.2.6). Catalysed by 4-oxalocrotonate tautomerase: LBU_0031.
Acetaldehyde <=> Acetyl-CoA. Acetaldehyde + CoA + NAD+ <=> Acetyl-CoA + NADH + H+ (R00228, EC 1.2.1.10). Catalysed by acetaldehyde dehydrogenase (acetylating): LBU_1457.
2-Hydroxy-5-methyl-cis,cis-muconate <=> 2-Oxo-5-methyl-cis-muconate (R05389, EC 5.3.2.6). Catalysed by 4-oxalocrotonate tautomerase: LBU_0031.
Pyruvate <=> Phosphoenolpyruvate. ATP + Pyruvate + H2O <=> AMP + Phosphoenolpyruvate + Orthophosphate (R00199, EC 2.7.9.2). Catalysed by pyruvate, water dikinase: LBU_1340.
D-Erythrose 4-phosphate + Glycerone phosphate <=> Sedoheptulose 1,7-bisphosphate. Sedoheptulose 1,7-bisphosphate <=> Glycerone phosphate + D-Erythrose 4-phosphate (R01829, EC 4.1.2.13). Catalysed by fructose-bisphosphate aldolase, class II: LBU_1325.
5'-Methylthioadenosine <=> 5-Methylthio-D-ribose. 5'-Methylthioadenosine + H2O <=> Adenine + 5-Methylthio-D-ribose (R01401, EC 3.2.2.9). Catalysed by adenosylhomocysteine nucleosidase: LBU_0645.
3-Methyl-2-oxobutanoic acid <=> L-Valine. L-Valine + 2-Oxoglutarate <=> 3-Methyl-2-oxobutanoic acid + L-Glutamate (R01214, EC 2.6.1.42). Catalysed by branched-chain amino acid aminotransferase: LBU_1116.
(S)-3-Methyl-2-oxopentanoic acid <=> L-Isoleucine. L-Isoleucine + 2-Oxoglutarate <=> (S)-3-Methyl-2-oxopentanoic acid + L-Glutamate (R02199, EC 2.6.1.42). Catalysed by branched-chain amino acid aminotransferase: LBU_1116.
L-2-Aminoadipate <=> 2-Oxoadipate. L-2-Aminoadipate + 2-Oxoglutarate <=> 2-Oxoadipate + L-Glutamate (R01939, EC 2.6.1.39). Catalysed by 2-aminoadipate transaminase: LBU_0690.
D-Glycerate <=> 2-Phospho-D-glycerate. D-Glycerate + ATP <=> 2-Phospho-D-glycerate + ADP (R08572, EC 2.7.1.165). Catalysed by glycerate 2-kinase: LBU_0890.
L-Glutamate <=> L-Glutamyl-tRNA(Glu). tRNA(Glu) + L-Glutamate + ATP <=> L-Glutamyl-tRNA(Glu) + Diphosphate + AMP (R05578, EC 6.1.1.24). Catalysed by nondiscriminating glutamyl-tRNA synthetase: LBU_1438.
2-Phosphoglycolate <=> Glycolate. 2-Phosphoglycolate + H2O <=> Glycolate + Orthophosphate (R01334, EC 3.1.3.18). Catalysed by phosphoglycolate phosphatase: LBU_0056, LBU_0988.
Glycolate + Oxygen <=> Glyoxylate + Hydrogen peroxide (R00475, EC 1.1.3.15). Catalysed by glycolate dehydrogenase FAD-linked subunit: LBU_0067.
Glyoxylate + L-Glutamate <=> 2-Oxoglutarate + Glycine. Glycine + 2-Oxoglutarate <=> Glyoxylate + L-Glutamate (R00372, EC 2.6.1.-). Catalysed by 2-aminoadipate transaminase: LBU_0690.
Glyoxylate <=> Glycine. L-Alanine + Glyoxylate <=> Pyruvate + Glycine (R00369, EC 2.6.1.-). Catalysed by 2-aminoadipate transaminase: LBU_0690.
GTP <=> 2,5-Diamino-6-(5-phospho-D-ribosylamino)pyrimidin-4(3H)-one. GTP + 4 H2O <=> Formate + 2,5-Diamino-6-(5-phospho-D-ribosylamino)pyrimidin-4(3H)-one + 2 Orthophosphate (R00425, EC 3.5.4.25). Catalysed by 3,4-dihydroxy 2-butanone 4-phosphate synthase / GTP cyclohydrolase II: LBU_1742.
D-Ribulose 5-phosphate <=> L-3,4-Dihydroxybutan-2-one 4-phosphate. D-Ribulose 5-phosphate <=> L-3,4-Dihydroxybutan-2-one 4-phosphate + Formate (R07281, EC 4.1.99.12). Catalysed by 3,4-dihydroxy 2-butanone 4-phosphate synthase / GTP cyclohydrolase II: LBU_1742.
5-Amino-6-(1-D-ribitylamino)uracil + L-3,4-Dihydroxybutan-2-one 4-phosphate <=> 6,7-Dimethyl-8-(D-ribityl)lumazine. 5-Amino-6-(1-D-ribitylamino)uracil + L-3,4-Dihydroxybutan-2-one 4-phosphate <=> 6,7-Dimethyl-8-(D-ribityl)lumazine + 2 H2O + Orthophosphate (R04457, EC 2.5.1.78). Catalysed by 6,7-dimethyl-8-ribityllumazine synthase: LBU_1741.
Riboflavin <=> FMN. ATP + Riboflavin <=> ADP + FMN (R00549, EC 2.7.1.26). Catalysed by riboflavin kinase / FMN adenylyltransferase: LBU_1127.
FMN <=> FAD. ATP + FMN <=> Diphosphate + FAD (R00161, EC 2.7.7.2). Catalysed by riboflavin kinase / FMN adenylyltransferase: LBU_1127.
Adenylyl-[sulfur-carrier protein] <=> Thiocarboxy-[sulfur-carrier protein]. [Enzyme]-S-sulfanylcysteine + Adenylyl-[sulfur-carrier protein] + Reduced acceptor <=> AMP + Thiocarboxy-[sulfur-carrier protein] + [Enzyme]-cysteine + Acceptor (R07461, EC 2.8.1.4). Catalysed by tRNA uracil 4-sulfurtransferase: LBU_0618.
Cob(II)yrinate a,c diamide <=> Adenosyl cobyrinate a,c diamide. 2 ATP + 2 Cob(II)yrinate a,c diamide + [Reduced NADPH---hemoprotein reductase] <=> 2 Triphosphate + 2 Adenosyl cobyrinate a,c diamide + [Oxidized NADPH---hemoprotein reductase] (R12184, EC 2.5.1.17). Catalysed by cob(I)alamin adenosyltransferase: LBU_0064.
Nicotinate D-ribonucleotide <=> Deamino-NAD+. ATP + Nicotinate D-ribonucleotide <=> Diphosphate + Deamino-NAD+ (R03005, EC 2.7.7.18). Catalysed by nicotinate-nucleotide adenylyltransferase: LBU_1284.
Deamino-NAD+ <=> NAD+. ATP + Deamino-NAD+ + Ammonia <=> AMP + Diphosphate + NAD+ (R00189, EC 6.3.1.5). Catalysed by NAD+ synthase: LBU_0375.
L-Leucine <=> 4-Methyl-2-oxopentanoate. L-Leucine + 2-Oxoglutarate <=> 4-Methyl-2-oxopentanoate + L-Glutamate (R01090, EC 2.6.1.42). Catalysed by branched-chain amino acid aminotransferase: LBU_1116.
D-Fructose 6-phosphate <=> D-Mannose 6-phosphate. D-Mannose 6-phosphate <=> D-Fructose 6-phosphate (R00772, EC 5.3.1.8). Catalysed by mannose-6-phosphate isomerase: LBU_0034.
Anthraniloyl-CoA <=> 2-Methylquinolin-4-ol. Anthraniloyl-CoA + 2 Malonyl-CoA <=> 2-Methylquinolin-4-ol + 3 CO2 + 3 CoA (R12049, EC 2.3.1.-). Catalysed by acyl carrier protein: LBU_0762, LBU_1193.
Shikimate <=> Shikimate 3-phosphate. ATP + Shikimate <=> ADP + Shikimate 3-phosphate (R02412, EC 2.7.1.71). Catalysed by shikimate kinase: LBU_1318.
5,10-Methylenetetrahydrofolate <=> 5-Methyltetrahydrofolate. 5-Methyltetrahydrofolate + NAD+ <=> 5,10-Methylenetetrahydrofolate + NADH + H+ (R07168, EC 1.5.1.54). Catalysed by methylenetetrahydrofolate reductase (NADH): LBU_1131.
2-Oxo-3-hydroxy-4-phosphobutanoate <=> O-Phospho-4-hydroxy-L-threonine. O-Phospho-4-hydroxy-L-threonine + 2-Oxoglutarate <=> 2-Oxo-3-hydroxy-4-phosphobutanoate + L-Glutamate (R05085, EC 2.6.1.52). Catalysed by phosphoserine aminotransferase: LBU_0882.
D-Glyceraldehyde 3-phosphate <=> 3-Phospho-D-glycerate. D-Glyceraldehyde 3-phosphate + NADP+ + H2O <=> 3-Phospho-D-glycerate + NADPH + H+ (R01058, EC 1.2.1.9). Catalysed by glyceraldehyde-3-phosphate dehydrogenase (NADP+): LBU_1008.
IMP <=> Inosine. IMP + H2O <=> Inosine + Orthophosphate (R01126, EC 3.1.3.5). Catalysed by 5'-nucleotidase: LBU_1173.
AMP <=> Adenosine. AMP + H2O <=> Adenosine + Orthophosphate (R00183, EC 3.1.3.5). Catalysed by 5'-nucleotidase: LBU_1173.
Adenosine <=> Inosine. Adenosine + H2O <=> Inosine + Ammonia (R01560, EC 3.5.4.4). Catalysed by adenosine deaminase: LBU_1256.
Thiamin monophosphate <=> Thiamine. Thiamin monophosphate + H2O <=> Thiamine + Orthophosphate (R02135, EC 3.1.3.100). Catalysed by ribosome biogenesis GTPase / thiamine phosphate phosphatase: LBU_1204.
Thiamine <=> Thiamin diphosphate. ATP + Thiamine <=> AMP + Thiamin diphosphate (R00619, EC 2.7.6.2). Catalysed by thiamine pyrophosphokinase: LBU_1203.
O-Phospho-L-homoserine <=> L-Threonine. O-Phospho-L-homoserine + H2O <=> L-Threonine + Orthophosphate (R01466, EC 4.2.3.1). Catalysed by threonine synthase: LBU_1496.
Reduced FMN <=> FMN. Reduced FMN + NAD+ <=> FMN + NADH + H+ (R05705, EC 1.5.1.36). Catalysed by flavin reductase (NADH) subunit 1: LBU_1677; flavin reductase (NADH) subunit 2: LBU_1676.
Decaprenol phosphate + UDP-N-acetyl-D-glucosamine <=> GlcNAc-pyrophosphoryldecaprenol. UDP-N-acetyl-D-glucosamine + Decaprenol phosphate <=> UMP + GlcNAc-pyrophosphoryldecaprenol (R12075, EC 2.7.8.35). Catalysed by UDP-GlcNAc:undecaprenyl-phosphate/decaprenyl-phosphate GlcNAc-1-phosphate transferase: LBU_0505.
S-Adenosyl-L-methionine <=> S-Adenosyl-L-homocysteine. S-Adenosyl-L-methionine + DNA cytosine <=> S-Adenosyl-L-homocysteine + 5-Methylcytosine in DNA (R04858, EC 2.1.1.37). Catalysed by DNA (cytosine-5)-methyltransferase 1: LBU_1698.
L-Glutamate <=> L-Glutamyl 5-phosphate. ATP + L-Glutamate <=> ADP + L-Glutamyl 5-phosphate (R00239, EC 2.7.2.11). Catalysed by glutamate 5-kinase: LBU_0712.
1-Acyl-sn-glycerol 3-phosphate <=> Phosphatidate. Phosphatidate + CoA <=> 1-Acyl-sn-glycerol 3-phosphate + Acyl-CoA (R02241, EC 2.3.1.51). Catalysed by 1-acyl-sn-glycerol-3-phosphate acyltransferase: LBU_1156.
GMP <=> Guanosine. GMP + H2O <=> Guanosine + Orthophosphate (R01227, EC 3.1.3.5). Catalysed by 5'-nucleotidase: LBU_1173.
Chorismate <=> Prephenate (R01715, EC 5.4.99.5). Catalysed by chorismate mutase: LBU_1160.
Phosphatidate <=> CDP-diacylglycerol. CTP + Phosphatidate <=> Diphosphate + CDP-diacylglycerol (R01799, EC 2.7.7.41). Catalysed by phosphatidate cytidylyltransferase: LBU_1149.
L-Ornithine <=> Putrescine. L-Ornithine <=> Putrescine + CO2 (R00670, EC 4.1.1.17). Catalysed by ornithine decarboxylase: LBU_0458, LBU_1505.
D-Glucose 1-phosphate <=> D-Glucose 6-phosphate (R08639, EC 5.4.2.2). Catalysed by phosphoglucomutase: LBU_1503.
UDP-N-acetyl-alpha-D-glucosamine <=> UDP-N-acetyl-D-mannosamine (R00420, EC 5.1.3.14). Catalysed by UDP-N-acetylglucosamine 2-epimerase (non-hydrolysing): LBU_0461.
D-Ribose 5-phosphate <=> 5-Phospho-alpha-D-ribose 1-diphosphate. ATP + D-Ribose 5-phosphate <=> AMP + 5-Phospho-alpha-D-ribose 1-diphosphate (R01049, EC 2.7.6.1). Catalysed by ribose-phosphate pyrophosphokinase: LBU_0136, LBU_0280.
Malonyl-[acyl-carrier protein] + Hexadecanoyl-[acp] <=> 3-Oxostearoyl-[acp]. Hexadecanoyl-[acp] + Malonyl-[acyl-carrier protein] <=> 3-Oxostearoyl-[acp] + Acyl-carrier protein + CO2 (R07762, EC 2.3.1.179). Catalysed by 3-oxoacyl-[acyl-carrier-protein] synthase II: LBU_0765.
3-Oxostearoyl-[acp] <=> (3R)-3-Hydroxyoctadecanoyl-[acyl-carrier protein]. 3-Oxostearoyl-[acp] + NADPH + H+ <=> (3R)-3-Hydroxyoctadecanoyl-[acyl-carrier protein] + NADP+ (R07763, EC 1.1.1.100). Catalysed by 3-oxoacyl-[acyl-carrier protein] reductase: LBU_0499, LBU_0764.
(3R)-3-Hydroxyoctadecanoyl-[acyl-carrier protein] <=> (2E)-Octadecenoyl-[acp]. (3R)-3-Hydroxyoctadecanoyl-[acyl-carrier protein] <=> (2E)-Octadecenoyl-[acp] + H2O (R07764, EC 2.3.1.-, 4.2.1.-). Catalysed by 3-hydroxyacyl-[acyl-carrier-protein] dehydratase: LBU_0767, LBU_1476.
(2E)-Octadecenoyl-[acp] <=> Octadecanoyl-[acyl-carrier protein]. (2E)-Octadecenoyl-[acp] + NADH + H+ <=> Octadecanoyl-[acyl-carrier protein] + NAD+ (R07765, EC 1.3.1.9). Catalysed by enoyl-[acyl-carrier protein] reductase I: LBU_0771.
CoA <=> Acyl-carrier protein. CoA + Apo-[acyl-carrier protein] <=> Adenosine 3',5'-bisphosphate + Acyl-carrier protein (R01625, EC 2.7.8.7). Catalysed by holo-[acyl-carrier protein] synthase: LBU_0289.
Propanoyl-CoA <=> Propanoyl phosphate. Propanoyl-CoA + Orthophosphate <=> Propanoyl phosphate + CoA (R00921, EC 2.3.1.8). Catalysed by phosphate acetyltransferase: LBU_0540.
Fumarate <=> L-Aspartate. L-Aspartate <=> Fumarate + Ammonia (R00490, EC 4.3.1.1). Catalysed by aspartate ammonia-lyase: LBU_1492.
L-Glutamate <=> L-Glutamine. L-Glutamine + H2O <=> L-Glutamate + Ammonia (R00256, EC 3.5.1.2, 6.3.5.5). Catalysed by carbamoyl-phosphate synthase large subunit: LBU_0873, LBU_0908, LBU_0959, LBU_1725; carbamoyl-phosphate synthase small subunit: LBU_0872, LBU_0909, LBU_0958, LBU_1726; phosphoribosylformylglycinamidine synthase subunit PurQ / glutaminase: LBU_1238.
L-Glutamate <=> D-Glutamate (R00260, EC 5.1.1.3). Catalysed by glutamate racemase: LBU_0420.
Glyoxylate <=> Glycolate. Glycolate + Acceptor <=> Glyoxylate + Reduced acceptor (R00476, EC 1.1.99.14). Catalysed by glycolate dehydrogenase FAD-linked subunit: LBU_0067.
Pyridoxine <=> Pyridoxine phosphate. ATP + Pyridoxine <=> ADP + Pyridoxine phosphate (R01909, EC 2.7.1.35). Catalysed by pyridoxine kinase: LBU_0023.
L-Aspartate <=> D-Aspartate (R00491, EC 5.1.1.13). Catalysed by aspartate racemase: LBU_1660.
Pyruvate <=> Acetyl phosphate. Pyruvate + Orthophosphate + Oxygen <=> Acetyl phosphate + Hydrogen peroxide + CO2 (R00207, EC 1.2.3.3). Catalysed by pyruvate oxidase: LBU_1788.
Acetyl phosphate <=> Acetate. Acetyl phosphate + H2O <=> Acetate + Orthophosphate (R00317, EC 3.6.1.7). Catalysed by acylphosphatase: LBU_1276.
Pyruvate <=> (S)-Lactate. (S)-Lactate + NAD+ <=> Pyruvate + NADH + H+ (R00703, EC 1.1.1.27). Catalysed by L-lactate dehydrogenase: LBU_0059, LBU_0084.
Pyruvate <=> (R)-Lactate. (R)-Lactate + NAD+ <=> Pyruvate + NADH + H+ (R00704, EC 1.1.1.28). Catalysed by D-lactate dehydrogenase: LBU_0066, LBU_0678, LBU_0860.
Pyruvate <=> L-Cysteine. L-Cysteine + H2O <=> Hydrogen sulfide + Pyruvate + Ammonia (R00782, EC 4.4.1.13). Catalysed by cysteine-S-conjugate beta-lyase: LBU_1137; cysteine-S-conjugate beta-lyase: LBU_1014.
L-Cystine <=> Thiocysteine. L-Cystine + H2O <=> Pyruvate + Ammonia + Thiocysteine (R02408, EC 4.4.1.13). Catalysed by cysteine-S-conjugate beta-lyase: LBU_1137; cysteine-S-conjugate beta-lyase: LBU_1014.
D-Alanine <=> D-Alanyl-D-alanine. ATP + 2 D-Alanine <=> ADP + Orthophosphate + D-Alanyl-D-alanine (R01150, EC 6.3.2.4). Catalysed by D-alanine-D-alanine ligase: LBU_0141.
D-Alanine <=> O-D-Alanyl-poly(ribitol phosphate). ATP + D-Alanine + Poly(ribitol phosphate) <=> AMP + Diphosphate + O-D-Alanyl-poly(ribitol phosphate) (R02718, EC 6.1.1.13). Catalysed by D-alanine--poly(phosphoribitol) ligase subunit 1: LBU_1752; D-alanine--poly(phosphoribitol) ligase subunit 2: LBU_1750.
L-Cysteine + [Enzyme]-cysteine <=> [Enzyme]-S-sulfanylcysteine. [Enzyme]-cysteine + L-Cysteine <=> [Enzyme]-S-sulfanylcysteine + L-Alanine (R07460, EC 2.8.1.7). Catalysed by cysteine desulfurase: LBU_0617, LBU_0646.
Phosphoenolpyruvate <=> Pyruvate. Nucleoside triphosphate + Pyruvate <=> NDP + Phosphoenolpyruvate (R02320, EC 2.7.1.40). Catalysed by pyruvate kinase: LBU_0717.
D-Glutamate <=> D-Glutamine. D-Glutamine + H2O <=> D-Glutamate + Ammonia (R01579, EC 3.5.1.2). Catalysed by phosphoribosylformylglycinamidine synthase subunit PurQ / glutaminase: LBU_1238.
D-Fructose 6-phosphate <=> D-Fructose 1,6-bisphosphate. Diphosphate + D-Fructose 6-phosphate <=> Orthophosphate + D-Fructose 1,6-bisphosphate (R00764, EC 2.7.1.90). Catalysed by ATP-dependent phosphofructokinase / diphosphate-dependent phosphofructokinase: LBU_1502.
GTP <=> Guanosine 3'-diphosphate 5'-triphosphate. ATP + GTP <=> AMP + Guanosine 3'-diphosphate 5'-triphosphate (R00429, EC 2.7.6.5). Catalysed by GTP diphosphokinase / guanosine-3',5'-bis(diphosphate) 3'-diphosphatase: LBU_0754; GTP pyrophosphokinase: LBU_0486, LBU_0741.
Guanosine 3'-diphosphate 5'-triphosphate <=> Guanosine 3',5'-bis(diphosphate). Guanosine 3'-diphosphate 5'-triphosphate + H2O <=> Guanosine 3',5'-bis(diphosphate) + Orthophosphate (R03409, EC 3.6.1.11, 3.6.1.40). Catalysed by exopolyphosphatase / guanosine-5'-triphosphate,3'-diphosphate pyrophosphatase: LBU_0432.
Guanosine 3',5'-bis(diphosphate) <=> GDP. Guanosine 3',5'-bis(diphosphate) + H2O <=> GDP + Diphosphate (R00336, EC 3.1.7.2). Catalysed by GTP diphosphokinase / guanosine-3',5'-bis(diphosphate) 3'-diphosphatase: LBU_0754.
GDP <=> GTP. GTP + Pyruvate <=> GDP + Phosphoenolpyruvate (R00430, EC 2.7.1.40). Catalysed by pyruvate kinase: LBU_0717.
Guanine <=> GMP. GMP + Diphosphate <=> Guanine + 5-Phospho-alpha-D-ribose 1-diphosphate (R01229, EC 2.4.2.22, 2.4.2.8). Catalysed by hypoxanthine phosphoribosyltransferase: LBU_0449; xanthine phosphoribosyltransferase: LBU_0232.
Xanthine <=> Xanthosine 5'-phosphate. Xanthosine 5'-phosphate + Diphosphate <=> Xanthine + 5-Phospho-alpha-D-ribose 1-diphosphate (R02142, EC 2.4.2.22, 2.4.2.8). Catalysed by hypoxanthine phosphoribosyltransferase: LBU_0449; xanthine phosphoribosyltransferase: LBU_0232.
Xanthosine 5'-phosphate <=> Xanthosine. Xanthosine 5'-phosphate + H2O <=> Xanthosine + Orthophosphate (R02719, EC 3.1.3.5). Catalysed by 5'-nucleotidase: LBU_1173.
GTP <=> dGTP. dGTP + Thioredoxin disulfide + H2O <=> GTP + Thioredoxin (R02020, EC 1.17.4.2). Catalysed by ribonucleoside-triphosphate reductase (thioredoxin): LBU_0061.
dGTP <=> dGMP. dGTP + H2O <=> dGMP + Diphosphate (R01855, EC 3.6.1.-). Catalysed by XTP/dITP diphosphohydrolase: LBU_1361.
Deoxyguanosine <=> dGMP. ATP + Deoxyguanosine <=> ADP + dGMP (R01967, EC 2.7.1.113). Catalysed by deoxyguanosine kinase: LBU_1780.
Deoxyguanosine <=> dGMP. dGMP + H2O <=> Deoxyguanosine + Orthophosphate (R01968, EC 3.1.3.5). Catalysed by 5'-nucleotidase: LBU_1173.
GTP <=> dGTP. GTP + Formate <=> dGTP + CO2 + H2O (R11633, EC 1.1.98.6). Catalysed by ribonucleoside-triphosphate reductase (formate): LBU_0165.
Dihydrofolate <=> Folate. Dihydrofolate + NAD+ <=> Folate + NADH + H+ (R02235, EC 1.5.1.3). Catalysed by dihydrofolate reductase: LBU_0680.
Folate <=> Tetrahydrofolate. Tetrahydrofolate + 2 NAD+ <=> Folate + 2 NADH + 2 H+ (R00937, EC 1.5.1.3). Catalysed by dihydrofolate reductase: LBU_0680.
Folinic acid <=> 5,10-Methenyltetrahydrofolate. ATP + Folinic acid + H+ <=> ADP + Orthophosphate + 5,10-Methenyltetrahydrofolate (R02301, EC 6.3.3.2). Catalysed by 5-formyltetrahydrofolate cyclo-ligase: LBU_1268.
Tetrahydrofolate <=> 10-Formyltetrahydrofolate. L-Methionyl-tRNA + 10-Formyltetrahydrofolate <=> Tetrahydrofolate + N-Formylmethionyl-tRNA (R03940, EC 2.1.2.9). Catalysed by methionyl-tRNA formyltransferase: LBU_1208.
Tetrahydrofolate <=> 5,10-Methenyltetrahydrofolate. 5'-Phosphoribosylglycinamide + 5,10-Methenyltetrahydrofolate + H2O <=> 5'-Phosphoribosyl-N-formylglycinamide + Tetrahydrofolate (R04326, EC 2.1.2.2). Catalysed by phosphoribosylglycinamide formyltransferase 1: LBU_1234.
Folate <=> Tetrahydrofolate. Tetrahydrofolate + 2 NADP+ <=> Folate + 2 NADPH + 2 H+ (R00940, EC 1.5.1.3). Catalysed by dihydrofolate reductase: LBU_0680.
Dihydrofolate <=> Folate. Dihydrofolate + NADP+ <=> Folate + NADPH + H+ (R02236, EC 1.5.1.3). Catalysed by dihydrofolate reductase: LBU_0680.
L-Methionine <=> Methanethiol. O-Acetyl-L-homoserine + Methanethiol <=> L-Methionine + Acetate (R00651, EC 2.5.1.49). Catalysed by O-acetylhomoserine (thiol)-lyase: LBU_0307.
Thiosulfate <=> Sulfite. Thiosulfate + Cyanide ion <=> Sulfite + Thiocyanate (R01931, EC 2.8.1.1). Catalysed by thiosulfate sulfurtransferase: LBU_0983.
P1,P4-Bis(5'-adenosyl)tetraphosphate <=> ADP. P1,P4-Bis(5'-adenosyl)tetraphosphate + H2O <=> 2 ADP (R00125, EC 3.6.1.41). Catalysed by bis(5'-nucleosyl)-tetraphosphatase (symmetrical): LBU_1283.
AMP <=> Adenine. AMP + Diphosphate <=> Adenine + 5-Phospho-alpha-D-ribose 1-diphosphate (R00190, EC 2.4.2.7). Catalysed by adenine phosphoribosyltransferase: LBU_1119.
ATP <=> dATP. dATP + Thioredoxin disulfide + H2O <=> ATP + Thioredoxin (R02014, EC 1.17.4.2). Catalysed by ribonucleoside-triphosphate reductase (thioredoxin): LBU_0061.
dATP <=> dADP. dATP + Pyruvate <=> dADP + Phosphoenolpyruvate (R01138, EC 2.7.1.40). Catalysed by pyruvate kinase: LBU_0717.
dADP <=> dAMP. ATP + dAMP <=> ADP + dADP (R01547, EC 2.7.4.3). Catalysed by adenylate kinase: LBU_0341.
dAMP <=> Deoxyadenosine. dAMP + H2O <=> Deoxyadenosine + Orthophosphate (R02088, EC 3.1.3.5). Catalysed by 5'-nucleotidase: LBU_1173.
Deoxyadenosine <=> Deoxyinosine. Deoxyadenosine + H2O <=> Deoxyinosine + Ammonia (R02556, EC 3.5.4.4). Catalysed by adenosine deaminase: LBU_1256.
dAMP <=> Deoxyadenosine. ATP + Deoxyadenosine <=> ADP + dAMP (R02089, EC 2.7.1.76). Catalysed by deoxyadenosine kinase: LBU_1779.
ATP <=> dATP. ATP + Formate <=> dATP + CO2 + H2O (R11634, EC 1.1.98.6). Catalysed by ribonucleoside-triphosphate reductase (formate): LBU_0165.
L-Methionine <=> L-Methionine S-oxide. L-Methionine + Thioredoxin disulfide + H2O <=> L-Methionine S-oxide + Thioredoxin (R02025, EC 1.8.4.14). Catalysed by L-methionine (R)-S-oxide reductase: LBU_0309.
Cob(I)yrinate a,c diamide <=> Adenosyl cobyrinate a,c diamide. Cob(I)yrinate a,c diamide + ATP <=> Adenosyl cobyrinate a,c diamide + Triphosphate (R05220, EC 2.5.1.17). Catalysed by cob(I)alamin adenosyltransferase: LBU_0064.
1-(5'-Phosphoribosyl)-5-amino-4-imidazolecarboxamide <=> 5-Amino-4-imidazolecarboxyamide. 1-(5'-Phosphoribosyl)-5-amino-4-imidazolecarboxamide + Diphosphate <=> 5-Amino-4-imidazolecarboxyamide + 5-Phospho-alpha-D-ribose 1-diphosphate (R04378, EC 2.4.2.7). Catalysed by adenine phosphoribosyltransferase: LBU_1119.
Hypoxanthine <=> Adenine. Adenine + H2O <=> Hypoxanthine + Ammonia (R01244, EC 3.5.4.2). Catalysed by adenine deaminase: LBU_0901; adenine deaminase: LBU_0899.
IMP <=> Hypoxanthine. IMP + Diphosphate <=> Hypoxanthine + 5-Phospho-alpha-D-ribose 1-diphosphate (R01132, EC 2.4.2.8). Catalysed by hypoxanthine phosphoribosyltransferase: LBU_0449.
